One subsystem of Path2Models BMID000000140453, a genome-scale metabolic model of Methanosarcina mazei (strain ATCC BAA-159 / DSM 3647 / Goe1 / Go1 / JCM 11833 / OCM 88): 14 reactions and 26 genes.
The model assigns no subsystems; reactions are grouped by the KEGG pathway of their KEGG reaction, so a group may be only a fragment of its pathway. Arrows are two-way because the pipeline did not curate directions.

1. 5,6-Dihydrouracil amidohydrolase, EC 3.5.2.2
   H2O + 5,6-dihydrouracil ⇌ H(+) + N-carbamoyl-beta-alaninate  (intracellular)
   Genes: MM_RS03920 or MM_RS11675 or MetaCyc_GCK2_770_MONOMER or MetaCyc_GCK2_2310_MONOMER
   KEGG R02269

2. pyruvate:pyruvate acetaldehydetransferase (decarboxylating), EC 2.2.1.6, 4.1.3.18
   H(+) + 2 pyruvate ⇌ CO(2) + 2-acetyllactate  (intracellular)
   Genes: ilvN or MM_RS03495 or MM_RS12135 or MM_RS14740 or MetaCyc_GCK2_694_MONOMER or MetaCyc_GCK2_686_MONOMER or MetaCyc_GCK2_687_MONOMER or MetaCyc_GCK2_2396_MONOMER or MetaCyc_GCK2_2902_MONOMER
   KEGG R00006, R00226

3. 2,3-Dihydroxy-3-methylbutanoate:NADP+ oxidoreductase (isomerizing), EC 1.1.1.86
   H(+) + 2-acetyllactate + NADPH ⇌ NADP(+) + 2,3-dihydroxy-3-methylbutanoate  (intracellular)
   Genes: ilvC or MetaCyc_GCK2_685_MONOMER
   KEGG R03051, R04439

4. 2,3-Dihydroxy-3-methylbutanoate hydro-lyase, EC 4.2.1.9
   2,3-dihydroxy-3-methylbutanoate ⇌ H2O + 3-methyl-2-oxobutanoate  (intracellular)
   Genes: ilvD or MetaCyc_GCK2_273_MONOMER
   KEGG R01209, R04441

5. L-Valine:2-oxoglutarate aminotransferase, EC 2.6.1.42, 2.6.1.6
   3-methyl-2-oxobutanoate + L-glutamate ⇌ L-valine zwitterion + 2-oxoglutarate  (intracellular)
   Genes: ilvE or MetaCyc_GCK2_1073_MONOMER
   KEGG R01214

6. N-[(R)-4'-Phosphopantothenoyl]-L-cysteine carboxy-lyase, EC 4.1.1.36
   H(+) + N-[(R)-4-phosphonatopantothenoyl]-L-cysteinate ⇌ CO(2) + D-pantetheine 4'-phosphate  (intracellular)
   Genes: coaBC or MetaCyc_GCK2_2341_MONOMER
   KEGG R03269

7. ATP:pantetheine-4'-phosphate adenylyltransferase, EC 2.7.7.3
   H(+) + ATP + D-pantetheine 4'-phosphate ⇌ diphosphate(3-) + 3'-dephospho-CoA(2-)  (intracellular)
   Genes: MM_RS02455 or MetaCyc_GCK2_475_MONOMER
   KEGG R03035

8. Dephospho-CoA nucleotidohydrolase, EC 3.6.1.9
   H2O + 3'-dephospho-CoA(2-) ⇌ 2 H(+) + AMP + D-pantetheine 4'-phosphate  (intracellular)
   Genes: MM_RS02455
   KEGG R03036

9. ATP:dephospho-CoA 3'-phosphotransferase, EC 2.7.1.24
   H(+) + CoA + ADP ⇌ ATP + 3'-dephospho-CoA(2-)  (intracellular)
   KEGG R00130

10. (R)-4'-Phosphopantothenate:L-cysteine ligase, EC 6.3.2.5
   H(+) + diphosphate(3-) + AMP + N-[(R)-4-phosphonatopantothenoyl]-L-cysteinate ⇌ ATP + (R)-4'-phosphopantothenate + L-cysteine zwitterion  (intracellular)
   Genes: coaBC
   KEGG R04230

11. (R)-4'-Phosphopantothenate:L-cysteine ligase, EC 6.3.2.5
   (R)-4'-phosphopantothenate + L-cysteine zwitterion + CTP(3-) ⇌ H(+) + diphosphate(3-) + CMP + N-[(R)-4-phosphonatopantothenoyl]-L-cysteinate  (intracellular)
   Genes: coaBC or MetaCyc_GCK2_2341_MONOMER
   KEGG R04231

12. (R)-4-phosphopantoate:beta-alanine ligase (AMP-forming), EC 6.3.2.36
   H(+) + diphosphate(3-) + AMP + (R)-4'-phosphopantothenate ⇌ beta-alanine zwitterion + (R)-4-phosphonatopantoate + ATP  (intracellular)
   Genes: MM_RS11830
   KEGG R09379

13. ATP:(R)-pantoate 4-phosphotransferase, EC 2.7.1.169
   H(+) + (R)-4-phosphonatopantoate + ADP ⇌ ATP + (R)-pantoate  (intracellular)
   Genes: MM_RS11835
   KEGG R09378

14. CoA:apo-[acyl-carrier-protein] pantetheinephosphotransferase, EC 2.7.8.-, 2.7.8.7
   CoA + apo-[acyl-carrier protein] ⇌ adenosine 3',5'-bisphosphate + holo-[acyl-carrier protein]  (intracellular)
   Genes: MM_RS03220
   KEGG R01625

Genes: MM_RS03920, MM_RS11675, MetaCyc_GCK2_770_MONOMER, MetaCyc_GCK2_2310_MONOMER, ilvE, MetaCyc_GCK2_1073_MONOMER, ilvD, MetaCyc_GCK2_273_MONOMER, ilvN, MM_RS03495, MM_RS12135, MM_RS14740, MetaCyc_GCK2_694_MONOMER, MetaCyc_GCK2_686_MONOMER, MetaCyc_GCK2_687_MONOMER, MetaCyc_GCK2_2396_MONOMER, MetaCyc_GCK2_2902_MONOMER, coaBC, MetaCyc_GCK2_2341_MONOMER, ilvC, MetaCyc_GCK2_685_MONOMER, MM_RS02455, MetaCyc_GCK2_475_MONOMER, MM_RS11830, MM_RS11835, MM_RS03220

Subsystem: Pantothenate and CoA biosynthesis